Cysteine and methionine metabolism in Veillonella denticariosi JCM 15641
Subsystem of 1298594.4 (emmamglass/ProbioticsAndWomensHealth), a genome-scale metabolic model of Veillonella denticariosi JCM 15641. It holds 30 reactions and 35 genes.
The model file names no subsystems; reactions are grouped by the subsystem or pathway that their identifiers have in BiGG, VMH, KEGG or MetaCyc, so a group may be only a fragment of its pathway.
Gene identifiers with a prefix, such as twi:Thewi_2277, appear to be sequence matches in KEGG and can belong to other species.

- Acetyl-CoA + L-Serine <=> CoA + O-Acetyl-L-serine in the cytosol. Serine Acetyltransferase (EC 2.3.1.30), encoded by twi:Thewi_2277 or vrm:44547418_00150.
- H2S + O-Acetyl-L-serine => Acetate + L-Cysteine in the cytosol. Cysteine Synthase (EC 2.5.1.47, 2.5.1.65), encoded by vrm:44547418_01680.
- Mercaptopyruvate + L-Glutamate <=> 2-Oxoglutarate + L-Cysteine in the cytosol. CGT (EC 2.6.1.1, 2.6.1.3), encoded by vrm:44547418_00073.
- L-Cysteate + 2-Oxoglutarate <=> 3-Sulfopyruvate + L-Glutamate in the cytosol. L-Cysteate:2-oxoglutarate aminotransferase (EC 2.6.1.1), encoded by vrm:44547418_00073.
- 3-Sulfinoalanine + 2-Oxoglutarate <=> 3-Sulfinopyruvate + L-Glutamate in the cytosol. 3-Sulfino-L-Alanine:2-Oxoglutarate Aminotransferase (EC 2.6.1.1), encoded by vrm:44547418_00073.
- 4-methylthio 2-oxobutyrate + L-Glutamate <=> 2-Oxoglutarate + L-Methionine in the cytosol. 2-keto-4-methylthiobutyrate transamination (EC 2.6.1.5, 2.6.1.57), encoded by vdn:NCTC11831_00788 or mdv:C5Q96_00430.
- 5-Methyltetrahydrofolate + Homocysteine <=> L-Methionine + Tetrahydrofolate in the cytosol. 5-Methyltetrahydrofolate:L-homocysteine S-methyltransferase (EC 2.1.1.13), encoded by eel:EUBELI_01383 or daa:AKL17_2636 or vrm:44547418_01907.
- H2O + ATP + L-Methionine => Phosphate + PPi + S-Adenosyl-L-methionine + H+ in the cytosol. Methionine Adenosyltransferase (EC 2.5.1.6), encoded by vrm:44547418_00861.
- S-Adenosyl-L-methionine + Homocysteine => S-Adenosyl-homocysteine + L-Methionine + H+ in the cytosol. S-Adenosyl-L-methionine:L-homocysteine S-methyltransferase (EC 2.1.1.10), encoded by vrm:44547418_00379.
- H2O + S-Adenosyl-homocysteine <=> Homocysteine + Adenosine in the cytosol. ADENOSYLHOMOCYSTEINASE-RXN (EC 3.3.1.1), encoded by vrm:44547418_00963.
- Homocysteine + 5-Methyltetrahydropteroyltri-L-glutamate => L-Methionine + Tetrahydropteroyltri-L-glutamate in the cytosol. 5-Methyltetrahydropteroyltriglutamate---Homocysteine S-Methyltransferase (EC 2.1.1.14), encoded by vrm:44547418_00644.
- DNA cytosine + S-Adenosyl-L-methionine <=> DNA 5-methylcytosine + S-Adenosyl-homocysteine + H+ in the cytosol. DNA (cytosine-5-)-methyltransferase (EC 2.1.1.37), encoded by sgq:SGLAD_v1c04160 or dsw:QR90_05065 or ank:AnaeK_3948.
- S-Adenosyl-L-methionine + H+ => CO2 + S-Adenosylmethioninamine in the cytosol. Adenosylmethionine Decarboxylase (EC 4.1.1.50), encoded by vrm:44547418_00455 or vat:B7L28_05010.
- Putrescine + S-Adenosylmethioninamine <=> 5-Methylthioadenosine + Spermidine + H+ in the cytosol. Putrescine Aminopropyltransferase (EC 2.5.1.16), encoded by vrm:44547418_01461.
- Spermine + H+ + 5-Methylthioadenosine <=> Spermidine + S-Adenosylmethioninamine in the cytosol. S-Adenosylmethioninamine:Spermidine 3-Aminopropyltransferase (EC 2.5.1.16, 2.5.1.22), encoded by vrm:44547418_01461.
- (2R)-3-Sulfolactate + NAD <=> NADH + H+ + 3-Sulfopyruvate in the cytosol. (R)-2-hydroxyacid:NAD+ oxidoreductase (EC 1.1.1.272, 1.1.1.337), encoded by rum:CK1_23260.
- H2O + L-Cysteine => NH3 + Pyruvate + H+ + H2S in the cytosol. L-Cysteine Hydrogen-Sulfide-Lyase (Deaminating; Pyruvate-Forming) (EC 4.1.99.1, 4.4.1.1, 4.4.1.28), encoded by vrm:44547418_00281 or vdn:NCTC11831_01883 or mvu:Metvu_0638.
- L-Cystine + H2O <=> Thiocysteine + NH3 + Pyruvate in the cytosol. L-Cystine L-Cysteine-Lyase (Deaminating) (EC 4.4.1.1, 4.4.1.8), encoded by vrm:44547418_00281 or vdn:NCTC11831_01883.
- Sulfite + Mercaptopyruvate <=> Pyruvate + H2S2O3 in the cytosol. 3-Mercaptopyruvate:cyanide sulfurtransferase (EC 2.8.1.2), encoded by ipo:Ilyop_2771 or vrm:44547418_01656.
- H2S + O-Acetyl-L-homoserine => Acetate + Homocysteine in the cytosol. O-Acetyl-L-Homoserine:Hydrogen Sulfide S-(3-Amino-3-Carboxypropyl)Transferase (EC 2.5.1.49, 4.2.99.10), encoded by bko:CKF48_03020 or vrm:44547418_00283.
- L-Cysteine + O-Acetyl-L-homoserine => Acetate + H+ + Cystathionine in the cytosol. O-Acetyl-L-Homoserine Succinate-Lyase (Adding Cysteine) (EC 2.5.1.48), encoded by vrm:44547418_00280.
- L-Cysteine + O-Succinyl-L-homoserine => Succinate + H+ + (2R)-2-azaniumyl-4-{[(2R)-2-azaniumyl-2-carboxylatoethyl]sulfanyl}butanoate in the cytosol. O-Succinylhomoserine (Thiol)-Lyase (EC 2.5.1.48, 4.2.99.9), encoded by vrm:44547418_00280.
- (2R)-2-azaniumyl-4-{[(2R)-2-azaniumyl-2-carboxylatoethyl]sulfanyl}butanoate + H2O => NH3 + Pyruvate + Homocysteine in the cytosol. Beta-cystathionase (EC 4.4.1.8), encoded by vrm:44547418_00281 or vdn:NCTC11831_01883.
- 3-Mercaptolactate + NAD <=> NADH + H+ + Mercaptopyruvate in the cytosol. 3-Mercaptolactate:NAD+ oxidoreductase (EC 1.1.1.27), encoded by vrm:44547418_00518.
- methylthioribose-1-phosphate + Adenine => Phosphate + 5-Methylthioadenosine in the cytosol. S-Methyl-5'-Thioadenosine:Phosphate S-Methyl-5-Thio-Alpha-D-Ribosyl-Transferase (EC 2.4.2.28), encoded by vrm:44547418_00965 or thef:E1B22_09150.
- L-Serine <=> Dehydroalanine + H2O in the cytosol. L-Serine hydro-lyase (deaminating) (EC 4.3.1.17), encoded by vrm:44547418_01621 or vrm:44547418_01620.
- Succinyl-CoA + L-Homoserine => O-Succinyl-L-homoserine + CoA in the cytosol. Homoserine O-Succinyltransferase (EC 2.3.1.46), encoded by vrm:44547418_00282.
- H2O + O-Succinyl-L-homoserine => NH3 + Succinate + H+ + 2-Oxobutyrate in the cytosol. METBALT-RXN (EC 2.5.1.48, 4.3.1.-), encoded by vrm:44547418_00280.
- Acetyl-CoA + L-Homoserine => O-Acetyl-L-homoserine + CoA in the cytosol. Acetyl-CoA:L-homoserine O-acetyltransferase (EC 2.3.1.31), encoded by vrm:44547418_00282.
- methylthioribose-1-phosphate <=> methylthioribulose-1-phosphate in the cytosol. 5-Methylthio-5-deoxy-D-ribose-1-phosphate ketol-isomerase (EC 5.3.1.23), encoded by vrm:44547418_00964.

Genes: vrm:44547418_01461, vrm:44547418_00963, vrm:44547418_01680, twi:Thewi_2277, vrm:44547418_00150, vrm:44547418_00073, vrm:44547418_00518, vrm:44547418_00965, thef:E1B22_09150, vrm:44547418_00379, eel:EUBELI_01383, daa:AKL17_2636, vrm:44547418_01907, vrm:44547418_00281, vdn:NCTC11831_01883, mvu:Metvu_0638, vrm:44547418_01621, vrm:44547418_01620, vrm:44547418_00644, vrm:44547418_00861, vrm:44547418_00282, vdn:NCTC11831_00788, mdv:C5Q96_00430, ipo:Ilyop_2771, vrm:44547418_01656, sgq:SGLAD_v1c04160, dsw:QR90_05065, ank:AnaeK_3948, rum:CK1_23260, bko:CKF48_03020, vrm:44547418_00283, vrm:44547418_00455, vat:B7L28_05010, vrm:44547418_00280, vrm:44547418_00964